One subsystem of AGORA 1.03 Butyricimonas virosa DSM 23226, a genome-scale metabolic model of Butyricimonas virosa DSM 23226: 11 reactions and 10 genes.

1. pantothenate synthase, EC 6.3.2.1
   beta-alanine + ATP + (R)-Pantoate → AMP + proton + (R)-Pantothenate + Diphosphate  (cytosol)
   Genes: g.207074.CDS.3826

2. Pantothenate Kinase, EC 2.7.1.33
   ATP + (R)-Pantothenate → D-4-Phosphopantothenate + ADP + proton  (cytosol)
   Genes: g.207074.CDS.1391

3. Phosphopantothenate-Cysteine Ligase, EC 6.3.2, 6.3.2.5
   D-4-Phosphopantothenate + ATP + L-cysteine → N-((R)-4-Phosphopantothenoyl)-L-cysteine + AMP + proton + Diphosphate  (cytosol)
   Genes: g.207074.CDS.2074

4. Phosphopantothenoylcysteine Decarboxylase, EC 4.1.1.36
   N-((R)-4-Phosphopantothenoyl)-L-cysteine + proton → carbon dioxide + Pantetheine 4-phosphate  (cytosol)
   Genes: g.207074.CDS.2074 and g.207074.CDS.2074

5. Phosphopantetheine Adenylyltransferase (Ec 2.7.7.3)
   ATP + proton + Pantetheine 4-phosphate → Dephospho-CoA + Diphosphate  (cytosol)
   Genes: g.207074.CDS.1629 or g.207074.CDS.2311

6. Dephospho Coenzyme A Kinase, EC 2.7.1.24
   ATP + Dephospho-CoA → ADP + Coenzyme A + proton  (cytosol)
   Genes: g.207074.CDS.123

7. (R)-4-Phosphopantothenate:L-Cysteine Ligase Ec:6.3.2.5
   D-4-Phosphopantothenate + CTP + L-cysteine → N-((R)-4-Phosphopantothenoyl)-L-cysteine + CMP + proton + Diphosphate  (cytosol)
   Genes: g.207074.CDS.2074

8. 2 dehydropantoate formaldehyde lyase 3 methyl 2 oxobutanoate forming
   2-Dehydropantoate ⇌ 3-methyl-2-oxobutanoate + formaldehyde  (cytosol)
   Genes: g.207074.CDS.306

9. 3-methyl-2-oxobutanoate hydroxymethyltransferase, EC 2.1.2.11
   3-methyl-2-oxobutanoate + Water + 5,10-Methylenetetrahydrofolate → 2-Dehydropantoate + 5,6,7,8-Tetrahydrofolate  (cytosol)
   Genes: g.207074.CDS.985 or g.207074.CDS.306

10. acyl-carrier protein synthase, EC 2.7.8.7
   apoprotein + Coenzyme A → acyl carrier protein + proton + adenosine 3,5-bismonophosphate(4-)  (cytosol)
   Genes: g.207074.CDS.638

11. [acyl-carrier-protein] phosphodiesterase, EC 3.1.4.14
   acyl carrier protein + Water → apoprotein + proton + Pantetheine 4-phosphate  (cytosol)
   Genes: g.207074.CDS.2858

Subsystem: CoA synthesis